A KEGG organism pathway
Organism: Methylophaga thalassica (Prokaryotes > Bacteria > other Gammaproteobacteria > Methylophaga)
Genes are placed on KEGG's reference pathway by orthology. The organism may not use every step.

Reaction sequence 1
Step 1: beta-D-Glucose 6-phosphate => D-Glucono-1,5-lactone 6-phosphate. beta-D-Glucose 6-phosphate + NADP+ <=> D-Glucono-1,5-lactone 6-phosphate + NADPH + H+ (R02736, EC 1.1.1.363, 1.1.1.49). Catalysed by glucose-6-phosphate 1-dehydrogenase: zwf (VSX76_13570). Alternatively: beta-D-Glucose 6-phosphate + NAD+ <=> D-Glucono-1,5-lactone 6-phosphate + NADH + H+ (R10907, EC 1.1.1.363). Catalysed by glucose-6-phosphate 1-dehydrogenase: zwf.
Step 2: D-Glucono-1,5-lactone 6-phosphate => 6-Phospho-D-gluconate. D-Glucono-1,5-lactone 6-phosphate + H2O <=> 6-Phospho-D-gluconate (R02035, EC 3.1.1.31). Catalysed by 6-phosphogluconolactonase: pgl (VSX76_13735).
Step 3: 6-Phospho-D-gluconate => D-Ribulose 5-phosphate. 6-Phospho-D-gluconate + NADP+ <=> D-Ribulose 5-phosphate + CO2 + NADPH + H+ (R01528, EC 1.1.1.44). Catalysed by 6-phosphogluconate dehydrogenase: gnd (VSX76_14900). Alternatively: 6-Phospho-D-gluconate + NAD+ <=> D-Ribulose 5-phosphate + CO2 + NADH + H+ (R10221, EC 1.1.1.343). Catalysed by 6-phosphogluconate dehydrogenase: gnd.
Step 4: D-Ribulose 5-phosphate <=> D-Xylulose 5-phosphate (R01529, EC 5.1.3.1). Catalysed by ribulose-phosphate 3-epimerase: rpe (VSX76_08365).
Step 5: From the product of step 3: D-Ribulose 5-phosphate <=> D-Ribose 5-phosphate. D-Ribose 5-phosphate <=> D-Ribulose 5-phosphate (R01056, EC 5.3.1.6). Catalysed by ribose 5-phosphate isomerase A: rpiA (VSX76_12365), rpiA (VSX76_13750).
Step 6: D-Ribose 5-phosphate + D-Xylulose 5-phosphate <=> Sedoheptulose 7-phosphate + D-Glyceraldehyde 3-phosphate. Sedoheptulose 7-phosphate + D-Glyceraldehyde 3-phosphate <=> D-Ribose 5-phosphate + D-Xylulose 5-phosphate (R01641, EC 2.2.1.1). Catalysed by transketolase: tkt (VSX76_00105), tkt (VSX76_03680).
Step 7: Sedoheptulose 7-phosphate + D-Glyceraldehyde 3-phosphate <=> D-Erythrose 4-phosphate + D-Fructose 6-phosphate (R08575, EC 2.2.1.2). Catalysed by transaldolase: VSX76_15485.
Step 8: D-Erythrose 4-phosphate + D-Xylulose 5-phosphate <=> D-Fructose 6-phosphate + D-Glyceraldehyde 3-phosphate. D-Fructose 6-phosphate + D-Glyceraldehyde 3-phosphate <=> D-Erythrose 4-phosphate + D-Xylulose 5-phosphate (R01067, EC 2.2.1.1). Catalysed by transketolase: tkt.
Step 9: D-Fructose 6-phosphate <=> alpha-D-Glucose 6-phosphate. alpha-D-Glucose 6-phosphate <=> D-Fructose 6-phosphate (R13199, EC 5.3.1.9). Catalysed by glucose-6-phosphate isomerase: pgi (VSX76_00100), pgi (VSX76_12005).
Step 10: alpha-D-Glucose 6-phosphate <=> beta-D-Glucose 6-phosphate (R02739, EC 5.3.1.9). Catalysed by glucose-6-phosphate isomerase: pgi.

Reaction sequence 2
Step 1: Glycerone phosphate <=> D-Glyceraldehyde 3-phosphate. D-Glyceraldehyde 3-phosphate <=> Glycerone phosphate (R01015, EC 5.3.1.1). Catalysed by triosephosphate isomerase (TIM): tpiA (VSX76_13395).
Step 2: D-Glyceraldehyde 3-phosphate <=> 3-Phospho-D-glyceroyl phosphate. D-Glyceraldehyde 3-phosphate + Orthophosphate + NAD+ <=> 3-Phospho-D-glyceroyl phosphate + NADH + H+ (R01061, EC 1.2.1.12, 1.2.1.59). Catalysed by glyceraldehyde 3-phosphate dehydrogenase (phosphorylating): gap (VSX76_03685); glyceraldehyde-3-phosphate dehydrogenase (NAD(P)+) (phosphorylating): VSX76_01635. Alternatively: D-Glyceraldehyde 3-phosphate + Orthophosphate + NADP+ <=> 3-Phospho-D-glyceroyl phosphate + NADPH + H+ (R01063, EC 1.2.1.59). Catalysed by glyceraldehyde-3-phosphate dehydrogenase (NAD(P)+) (phosphorylating): VSX76_01635.
Step 3: 3-Phospho-D-glyceroyl phosphate <=> 3-Phospho-D-glycerate. ATP + 3-Phospho-D-glycerate <=> ADP + 3-Phospho-D-glyceroyl phosphate (R01512, EC 2.7.2.3). Catalysed by phosphoglycerate kinase: VSX76_03690.
Step 4: 3-Phospho-D-glycerate <=> 2-Phospho-D-glycerate. 2-Phospho-D-glycerate <=> 3-Phospho-D-glycerate (R01518, EC 5.4.2.12). Catalysed by 2,3-bisphosphoglycerate-independent phosphoglycerate mutase: gpmI (VSX76_02905).
Step 5: 2-Phospho-D-glycerate <=> Phosphoenolpyruvate. 2-Phospho-D-glycerate <=> Phosphoenolpyruvate + H2O (R00658, EC 4.2.1.11). Catalysed by enolase 1/2/3: eno (VSX76_07775).
Step 6: Phosphoenolpyruvate => Pyruvate. ATP + Pyruvate <=> ADP + Phosphoenolpyruvate (R00200, EC 2.7.1.40). Catalysed by pyruvate kinase: pyk (VSX76_03695).

Reaction sequence 3
Step 1: beta-D-Glucose 6-phosphate => D-Glucono-1,5-lactone 6-phosphate. Reaction R02736 (zwf), as in step 1 of reaction sequence 1.
Step 2: D-Glucono-1,5-lactone 6-phosphate => 6-Phospho-D-gluconate. Reaction R02035 (pgl), as in step 2 of reaction sequence 1.
Step 3: 6-Phospho-D-gluconate => 2-Dehydro-3-deoxy-6-phospho-D-gluconate. 6-Phospho-D-gluconate <=> 2-Dehydro-3-deoxy-6-phospho-D-gluconate + H2O (R02036, EC 4.2.1.12). Catalysed by phosphogluconate dehydratase: edd (VSX76_08070).
Step 4: 2-Dehydro-3-deoxy-6-phospho-D-gluconate <=> D-Glyceraldehyde 3-phosphate + Pyruvate (R05605, EC 4.1.2.14). Catalysed by 2-dehydro-3-deoxyphosphogluconate aldolase / (4S)-4-hydroxy-2-oxoglutarate aldolase: VSX76_08075.

Reaction sequence 4
Step 1: 3-Phospho-D-glycerate => 3-Phosphonooxypyruvate. 3-Phospho-D-glycerate + NAD+ <=> 3-Phosphonooxypyruvate + NADH + H+ (R01513, EC 1.1.1.95). Catalysed by D-3-phosphoglycerate dehydrogenase / 2-oxoglutarate reductase: serA (VSX76_01545).
Step 2: 3-Phosphonooxypyruvate => O-Phospho-L-serine. O-Phospho-L-serine + 2-Oxoglutarate <=> 3-Phosphonooxypyruvate + L-Glutamate (R04173, EC 2.6.1.52). Catalysed by phosphoserine aminotransferase: serC (VSX76_11070).
Step 3: O-Phospho-L-serine => L-Serine. O-Phospho-L-serine + H2O <=> L-Serine + Orthophosphate (R00582, EC 3.1.3.3). Catalysed by phosphoserine phosphatase: serB (VSX76_11735).

Reaction sequence 5
Step 1: Oxaloacetate + Acetyl-CoA <=> Citrate. Citrate + CoA <=> Acetyl-CoA + H2O + Oxaloacetate (R00351, EC 2.3.3.5). Catalysed by 2-methylcitrate synthase: VSX76_12940.
Step 2: Citrate => Isocitrate. Citrate <=> cis-Aconitate + H2O (R01325, EC 4.2.1.3). Catalysed by aconitate hydratase 2 / 2-methylisocitrate dehydratase: acnB (VSX76_10960). Then: Isocitrate <=> cis-Aconitate + H2O (R01900, EC 4.2.1.3). Catalysed by aconitate hydratase 2 / 2-methylisocitrate dehydratase: acnB. Alternatively: Citrate <=> Isocitrate (R01324, EC 4.2.1.3). Catalysed by aconitate hydratase 2 / 2-methylisocitrate dehydratase: acnB.
Step 3: Isocitrate => 2-Oxoglutarate. Isocitrate + NADP+ <=> Oxalosuccinate + NADPH + H+ (R01899, EC 1.1.1.42). Catalysed by isocitrate dehydrogenase: VSX76_09220. Then: Oxalosuccinate <=> 2-Oxoglutarate + CO2 (R00268, EC 1.1.1.42). Catalysed by isocitrate dehydrogenase: VSX76_09220. Alternatively: Isocitrate + NADP+ <=> 2-Oxoglutarate + CO2 + NADPH + H+ (R00267, EC 1.1.1.42). Catalysed by isocitrate dehydrogenase: VSX76_09220.

Reaction sequence 6
Step 1: D-Fructose 6-phosphate <=> D-arabino-Hex-3-ulose 6-phosphate. D-arabino-Hex-3-ulose 6-phosphate <=> D-Fructose 6-phosphate (R05339, EC 5.3.1.27). Catalysed by 6-phospho-3-hexuloisomerase: hxlB (VSX76_15495).
Step 2: D-arabino-Hex-3-ulose 6-phosphate <=> D-Ribulose 5-phosphate. D-Ribulose 5-phosphate + Formaldehyde <=> D-arabino-Hex-3-ulose 6-phosphate (R05338, EC 4.1.2.43). Catalysed by 3-hexulose-6-phosphate synthase: hxlA (VSX76_15475), hxlA (VSX76_15490).
Step 3: D-Ribulose 5-phosphate <=> D-Ribose 5-phosphate. Reaction R01056 (rpiA), as in step 5 of reaction sequence 1.

Reaction sequence 7
Step 1: L-Serine => O-Acetyl-L-serine. L-Serine + Acetyl-CoA <=> O-Acetyl-L-serine + CoA (R00586, EC 2.3.1.30). Catalysed by serine O-acetyltransferase: cysE (VSX76_07640).
Step 2: O-Acetyl-L-serine + Hydrogen sulfide => L-Cysteine. O-Acetyl-L-serine + Hydrogen sulfide <=> L-Cysteine + Acetate (R00897, EC 2.5.1.47). Catalysed by cysteine synthase: cysK (VSX76_15650).

Reaction sequence 8 (genes listed for only part of it)
Step 1: CO2 + D-Ribulose 1,5-bisphosphate => 3-Phospho-D-glycerate. Reaction R00024. No gene is listed for this step.
Step 2: 3-Phospho-D-glycerate <=> 3-Phospho-D-glyceroyl phosphate. Reaction R01512 (VSX76_03690), as in step 3 of reaction sequence 2.
Step 3: 3-Phospho-D-glyceroyl phosphate <=> D-Glyceraldehyde 3-phosphate. Reaction R01061 (gap, VSX76_01635), as in step 2 of reaction sequence 2. Alternatively: Reaction R01063 (VSX76_01635), as in step 2 of reaction sequence 2.
Step 4: D-Glyceraldehyde 3-phosphate <=> Glycerone phosphate. Reaction R01015 (tpiA), as in step 1 of reaction sequence 2.
Step 5: D-Glyceraldehyde 3-phosphate + Glycerone phosphate <=> D-Fructose 1,6-bisphosphate. D-Fructose 1,6-bisphosphate <=> Glycerone phosphate + D-Glyceraldehyde 3-phosphate (R01068, EC 4.1.2.13). Catalysed by fructose-bisphosphate aldolase, class I: VSX76_00085; fructose-bisphosphate aldolase, class II: fba (VSX76_03700).
Step 6: D-Fructose 1,6-bisphosphate => D-Fructose 6-phosphate. D-Fructose 1,6-bisphosphate + H2O <=> D-Fructose 6-phosphate + Orthophosphate (R00762, EC 3.1.3.11). Catalysed by fructose-1,6-bisphosphatase I: VSX76_02685, VSX76_09355.
Step 7: D-Fructose 6-phosphate + D-Glyceraldehyde 3-phosphate <=> D-Erythrose 4-phosphate + D-Xylulose 5-phosphate. Reaction R01067 (tkt), as in step 8 of reaction sequence 1.
Step 8: D-Erythrose 4-phosphate + Glycerone phosphate => Sedoheptulose 1,7-bisphosphate. Sedoheptulose 1,7-bisphosphate <=> Glycerone phosphate + D-Erythrose 4-phosphate (R01829, EC 4.1.2.13). Catalysed by fructose-bisphosphate aldolase, class I: VSX76_00085; fructose-bisphosphate aldolase, class II: fba.
Step 9: From the product of step 7: D-Erythrose 4-phosphate + D-Fructose 6-phosphate <=> Sedoheptulose 7-phosphate + D-Glyceraldehyde 3-phosphate. Reaction R08575 (VSX76_15485), as in step 7 of reaction sequence 1.
Step 10: From the product of step 8: Sedoheptulose 1,7-bisphosphate => Sedoheptulose 7-phosphate. Reaction R01845. No gene is listed for this step.
Step 11: Sedoheptulose 7-phosphate + D-Glyceraldehyde 3-phosphate <=> D-Ribose 5-phosphate + D-Xylulose 5-phosphate. Reaction R01641 (tkt), as in step 6 of reaction sequence 1.
Step 12: D-Ribose 5-phosphate <=> D-Ribulose 5-phosphate. Reaction R01056 (rpiA), as in step 5 of reaction sequence 1.
Step 13: From the product of step 11: D-Xylulose 5-phosphate <=> D-Ribulose 5-phosphate. Reaction R01529 (rpe), as in step 4 of reaction sequence 1.
Step 14: D-Ribulose 5-phosphate => D-Ribulose 1,5-bisphosphate. Reaction R01523. No gene is listed for this step.

Reaction sequence 9 (genes listed for only part of it)
Step 1: Acetyl-CoA + Oxaloacetate <=> Citrate. Reaction R00351 (VSX76_12940), as in step 1 of reaction sequence 5.
Step 2: Citrate => Isocitrate. Reaction R01325 (acnB), as in step 2 of reaction sequence 5. Then: Reaction R01900 (acnB), as in step 2 of reaction sequence 5. Alternatively: Reaction R01324 (acnB), as in step 2 of reaction sequence 5.
Step 3: Isocitrate => 2-Oxoglutarate. Reaction R01899 (VSX76_09220), as in step 3 of reaction sequence 5. Then: Reaction R00268 (VSX76_09220), as in step 3 of reaction sequence 5. Alternatively: Reaction R00267 (VSX76_09220), as in step 3 of reaction sequence 5.
Step 4: 2-Oxoglutarate + Enzyme N6-(lipoyl)lysine => [Dihydrolipoyllysine-residue succinyltransferase] S-succinyldihydrolipoyllysine. Reaction R00621 then R03316 or R01700. No gene is listed for this step.
Step 5: [Dihydrolipoyllysine-residue succinyltransferase] S-succinyldihydrolipoyllysine => Succinyl-CoA + Enzyme N6-(dihydrolipoyl)lysine. Reaction R02570. No gene is listed for this step.
Step 6: Enzyme N6-(dihydrolipoyl)lysine => Enzyme N6-(lipoyl)lysine. Enzyme N6-(dihydrolipoyl)lysine + NAD+ <=> Enzyme N6-(lipoyl)lysine + NADH + H+ (R07618, EC 1.8.1.4). Catalysed by dihydrolipoyl dehydrogenase: VSX76_05450, lpdA (VSX76_11000).
Step 7: Succinyl-CoA <=> Succinate. ATP + Succinate + CoA <=> ADP + Orthophosphate + Succinyl-CoA (R00405, EC 6.2.1.5). Catalysed by succinyl-CoA synthetase alpha subunit: sucD (VSX76_06795); succinyl-CoA synthetase beta subunit: sucC (VSX76_06790).
Step 8: Succinate <=> Fumarate. Quinone + Succinate <=> Hydroquinone + Fumarate (R02164, EC 1.3.5.1). Catalysed by succinate dehydrogenase flavoprotein subunit: VSX76_11370; succinate dehydrogenase iron-sulfur subunit: VSX76_11365; succinate dehydrogenase cytochrome b subunit: VSX76_11375.
Step 9: Fumarate <=> (S)-Malate. (S)-Malate <=> Fumarate + H2O (R01082, EC 4.2.1.2). Catalysed by fumarate hydratase, class I: VSX76_11780.
Step 10: (S)-Malate => Oxaloacetate. (S)-Malate + Quinone <=> Oxaloacetate + Hydroquinone (R00361, EC 1.1.5.4). Catalysed by malate dehydrogenase (quinone): VSX76_11645.

Further reactions
* Acetyl-CoA => Malonyl-CoA. ATP + Acetyl-CoA + HCO3- <=> ADP + Orthophosphate + Malonyl-CoA (R00742, EC 6.4.1.2). Catalysed by acetyl-CoA carboxylase, biotin carboxylase subunit: accC (VSX76_16220); acetyl-CoA carboxylase carboxyl transferase subunit alpha: VSX76_07755; acetyl-CoA carboxylase carboxyl transferase subunit beta: accD (VSX76_08045); acetyl-CoA carboxylase biotin carboxyl carrier protein: accB (VSX76_16215).
* Pyruvate => Phosphoenolpyruvate. ATP + Pyruvate + H2O <=> AMP + Phosphoenolpyruvate + Orthophosphate (R00199, EC 2.7.9.2). Catalysed by pyruvate, water dikinase: ppsA (VSX76_07480).
* Phosphoenolpyruvate => Oxaloacetate. Orthophosphate + Oxaloacetate <=> H2O + Phosphoenolpyruvate + CO2 (R00345, EC 4.1.1.31). Catalysed by phosphoenolpyruvate carboxylase: ppc (VSX76_13560).
* Pyruvate => Oxaloacetate. ATP + Pyruvate + HCO3- <=> ADP + Orthophosphate + Oxaloacetate (R00344, EC 6.4.1.1). Catalysed by pyruvate carboxylase subunit A: VSX76_03185; pyruvate carboxylase subunit B: oadA (VSX76_03180).
* alpha-D-Glucose => alpha-D-Glucose 6-phosphate. ATP + alpha-D-Glucose <=> ADP + alpha-D-Glucose 6-phosphate (R01786, EC 2.7.1.2). Catalysed by glucokinase: glk (VSX76_13730).
* Hydrogen peroxide => Oxygen. 2 Hydrogen peroxide <=> Oxygen + 2 H2O (R00009, EC 1.11.1.6). Catalysed by catalase: VSX76_05145, VSX76_08930, VSX76_12520.
* Glycine => L-Serine. 5,10-Methylenetetrahydrofolate + Glycine + H2O <=> Tetrahydrofolate + L-Serine (R00945, EC 2.1.2.1). Catalysed by glycine hydroxymethyltransferase: glyA (VSX76_11885).
* Glycine => Ammonia. Glycine + Tetrahydrofolate + NAD+ <=> 5,10-Methylenetetrahydrofolate + Ammonia + CO2 + NADH + H+ (R01221, EC 1.4.1.27). Catalysed by dihydrolipoyl dehydrogenase: VSX76_05450, lpdA; glycine cleavage system H protein: VSX76_11980.
* (S)-Malate <=> Pyruvate. (S)-Malate + NAD+ <=> Pyruvate + CO2 + NADH + H+ (R00214, EC 1.1.1.38). Catalysed by malate dehydrogenase (oxaloacetate-decarboxylating): VSX76_07885.
* CO2 <=> Formylmethanofuran. Formylmethanofuran + 2 Oxidized ferredoxin + H2O <=> Methanofuran + 2 Reduced ferredoxin + CO2 + 2 H+ (R03015, EC 1.2.7.12). Catalysed by formylmethanofuran dehydrogenase subunit A: VSX76_02700, VSX76_11435; formylmethanofuran dehydrogenase subunit B: VSX76_02705; formylmethanofuran dehydrogenase subunit C: VSX76_02690.
* Formylmethanofuran => 5-Formyl-5,6,7,8-tetrahydromethanopterin. Formylmethanofuran + 5,6,7,8-Tetrahydromethanopterin <=> Methanofuran + 5-Formyl-5,6,7,8-tetrahydromethanopterin (R03390, EC 2.3.1.101). Catalysed by formylmethanofuran--tetrahydromethanopterin N-formyltransferase: fhcD (VSX76_02695).
* 5-Formyl-5,6,7,8-tetrahydromethanopterin <=> 5,10-Methenyltetrahydromethanopterin. 5,10-Methenyltetrahydromethanopterin + H2O <=> 5-Formyl-5,6,7,8-tetrahydromethanopterin + H+ (R03464, EC 3.5.4.27). Catalysed by methenyltetrahydromethanopterin cyclohydrolase: mch (VSX76_15975).
* Acetate <=> Acetyl phosphate. ATP + Acetate <=> ADP + Acetyl phosphate (R00315, EC 2.7.2.1). Catalysed by acetate kinase: VSX76_00115, VSX76_08775.
* Acetate => Acetyl-CoA. ATP + Acetate + CoA <=> AMP + Diphosphate + Acetyl-CoA (R00235, EC 6.2.1.1). Catalysed by acetyl-CoA synthetase: acs (VSX76_08510).
* Formate + Tetrahydrofolate => 10-Formyltetrahydrofolate. Tetrahydrofolate + Formate + ATP <=> ADP + Orthophosphate + 10-Formyltetrahydrofolate (R00943, EC 6.3.4.3). Catalysed by formate--tetrahydrofolate ligase: VSX76_04755.
* 10-Formyltetrahydrofolate => 5,10-Methenyltetrahydrofolate. 5,10-Methenyltetrahydrofolate + H2O <=> 10-Formyltetrahydrofolate + H+ (R01655, EC 3.5.4.9). Catalysed by methylenetetrahydrofolate dehydrogenase (NADP+) / methenyltetrahydrofolate cyclohydrolase: folD (VSX76_05635).
* 5,10-Methenyltetrahydrofolate => 5,10-Methylenetetrahydrofolate. 5,10-Methylenetetrahydrofolate + NADP+ <=> 5,10-Methenyltetrahydrofolate + NADPH (R01220, EC 1.5.1.5). Catalysed by methylenetetrahydrofolate dehydrogenase (NADP+) / methenyltetrahydrofolate cyclohydrolase: folD.
* 5,10-Methylenetetrahydrofolate => 5-Methyltetrahydrofolate. 5-Methyltetrahydrofolate + NAD+ <=> 5,10-Methylenetetrahydrofolate + NADH + H+ (R07168, EC 1.5.1.54). Catalysed by methylenetetrahydrofolate reductase (NADH): metF (VSX76_15550).
* Dihydrolipoylprotein => Lipoylprotein. Dihydrolipoylprotein + NAD+ <=> Lipoylprotein + NADH + H+ (R03815, EC 1.8.1.4). Catalysed by dihydrolipoyl dehydrogenase: VSX76_05450, lpdA.
* Methanol => Formaldehyde. Methanol + 2 Ferricytochrome cL <=> Formaldehyde + 2 Ferrocytochrome cL + 2 H+ (R01146, EC 1.1.2.7). Catalysed by methanol dehydrogenase (cytochrome c) subunit 1: VSX76_03545; methanol dehydrogenase (cytochrome c) subunit 2: VSX76_03530.
* D-Ribose 5-phosphate <=> 5-Phospho-alpha-D-ribose 1-diphosphate. ATP + D-Ribose 5-phosphate <=> AMP + 5-Phospho-alpha-D-ribose 1-diphosphate (R01049, EC 2.7.6.1). Catalysed by ribose-phosphate pyrophosphokinase: VSX76_01100, VSX76_03455, VSX76_08440.
* (Z)-But-2-ene-1,2,3-tricarboxylate <=> (2S,3R)-3-Hydroxybutane-1,2,3-tricarboxylate. (2S,3R)-3-Hydroxybutane-1,2,3-tricarboxylate <=> (Z)-But-2-ene-1,2,3-tricarboxylate + H2O (R04425, EC 4.2.1.99). Catalysed by aconitate hydratase 2 / 2-methylisocitrate dehydratase: acnB.
* Pyruvate => Acetyl-CoA. Pyruvate + CoA + NAD+ <=> Acetyl-CoA + CO2 + NADH + H+ (R00209, EC 1.2.1.104). Catalysed by pyruvate dehydrogenase E1 component: aceE (VSX76_11010); dihydrolipoyl dehydrogenase: VSX76_05450, lpdA; pyruvate dehydrogenase E2 component (dihydrolipoyllysine-residue acetyltransferase): VSX76_11005.
* 2-Oxoglutarate => Succinyl-CoA. 2-Oxoglutarate + CoA + NAD+ <=> Succinyl-CoA + CO2 + NADH + H+ (R08549, EC 1.2.1.105). Catalysed by dihydrolipoyl dehydrogenase: VSX76_05450, lpdA.
* alpha-D-Glucose 6-phosphate <=> beta-D-Fructose 6-phosphate (R02740, EC 5.3.1.9). Catalysed by glucose-6-phosphate isomerase: pgi.
* L-Serine => Ammonia + Pyruvate. L-Serine <=> Pyruvate + Ammonia (R00220, EC 4.3.1.19). Catalysed by threonine dehydratase: ilvA (VSX76_13745).
* Formylmethanofuran => Formate. Formylmethanofuran + H2O <=> Formate + Methanofuran (R08060, EC 1.2.7.12). Catalysed by formylmethanofuran dehydrogenase subunit A: VSX76_02700, VSX76_11435; formylmethanofuran dehydrogenase subunit B: VSX76_02705; formylmethanofuran dehydrogenase subunit C: VSX76_02690.
* Formate => CO2. Formate + NAD+ <=> H+ + CO2 + NADH (R00519, EC 1.17.1.9). Catalysed by formate dehydrogenase major subunit: fdhF (VSX76_07030); formate dehydrogenase iron-sulfur subunit: VSX76_07025; formate dehydrogenase subunit delta: VSX76_07040; formate dehydrogenase subunit gamma: VSX76_07020.
* 5,10-Methylenetetrahydromethanopterin => 5,10-Methenyltetrahydromethanopterin. 5,10-Methylenetetrahydromethanopterin + NADP+ <=> 5,10-Methenyltetrahydromethanopterin + NADPH (R08059, EC 1.5.1.-). Catalysed by methylene-tetrahydromethanopterin dehydrogenase: VSX76_03930.
* Formaldehyde => 5,10-Methylenetetrahydromethanopterin. 5,6,7,8-Tetrahydromethanopterin + Formaldehyde <=> 5,10-Methylenetetrahydromethanopterin + H2O (R08058, EC 4.2.1.147). Catalysed by 5,6,7,8-tetrahydromethanopterin hydro-lyase: fae (VSX76_08920), fae (VSX76_10325), fae (VSX76_15990).
* Formamide => Formate + Ammonia. Formamide + H2O <=> Formate + Ammonia (R00524, EC 3.5.1.49). Catalysed by formamidase: fmdA (VSX76_08815).

Name of this pathway: Carbon metabolism - Methylophaga thalassica
KEGG pathway mtha01200
Class: Pathway map

Carbon metabolism is the most basic aspect of life. This map presents an overall view of central carbon metabolism, where the number of carbons is shown for each compound denoted by a circle, excluding a cofactor (CoA, CoM, THF, or THMPT) that is replaced by an asterisk. The map contains carbon utilization pathways of glycolysis (map00010), pentose phosphate pathway (map00030), and citrate cycle (map00020), and six known carbon fixation pathways (map00710 and map00720) as well as some pathways of methane metabolism (map00680). The six carbon fixation pathways are: (1) reductive pentose phosphate cycle (Calvin cycle) in plants and cyanobacteria that perform oxygenic photosynthesis, (2) reductive citrate cycle in photosynthetic green sulfur bacteria and some chemolithoautotrophs, (3) 3-hydroxypropionate bi-cycle in photosynthetic green nonsulfur bacteria, two variants of 4-hydroxybutyrate pathways in Crenarchaeota called (4) hydroxypropionate-hydroxybutyrate cycle and (5) dicarboxylate-hydroxybutyrate cycle, and (6) reductive acetyl-CoA pathway in methanogenic bacteria.

Modules complete in this genome
* Serine biosynthesis, glycerate-3P => serine (M00020)
* Cysteine biosynthesis, serine => cysteine (M00021)
* Citrate cycle, first carbon oxidation, oxaloacetate => 2-oxoglutarate (M00010)
* Glycolysis, core module involving three-carbon compounds (M00002)
* Pentose phosphate pathway (Pentose phosphate cycle) (M00004)
* PRPP biosynthesis, ribose-5P => PRPP (M00005)
* Pentose phosphate pathway, oxidative phase, glucose-6P => ribulose-5P (M00006)
* Pentose phosphate pathway, non-oxidative phase, fructose-6P => ribose-5P (M00007)
* Entner-Doudoroff pathway, glucose-6P => glyceraldehyde-3P + pyruvate (M00008)
* Pentose phosphate pathway, archaea, fructose-6P => ribose-5P (M00580)
* Pyruvate oxidation, pyruvate => acetyl-CoA (M00307)
